Unassigned in Pseudomonas aeruginosa MSH 10
Subsystem of AGORA2 Pseudomonas aeruginosa MSH 10, a genome-scale metabolic model of Pseudomonas aeruginosa MSH 10, version 2.01. It holds 5 reactions and 9 genes.
Reactions are grouped by the subsystem they have in other AGORA2 strains.

- ATP + proton + Propionate => Propinol adenylate + Diphosphate in the cytoplasm. Propanoate:CoA ligase (AMP-forming) irreversible, encoded by L346_RS24565 or WP_003095161.1 or L346_RS33185 or WP_003110260.1.
- Propinol adenylate + Coenzyme A <=> AMP + proton + Propanoyl-CoA in the cytoplasm. Propinol Adenylate:Coa Ligase (AMP-Forming) Ec:6.2.1.17 Ec:6.2.1.1, encoded by WP_003110260.1 or L346_RS33185 or WP_003095161.1 or L346_RS24565. MetaNetX MNXR5630.
- ATP + D-glycerate => 3-Phospho-D-glycerate + ADP + proton in the cytoplasm. ATP:(R)-Glycerate 3-Phosphotransferase Ec:2.7.1.31, encoded by L346_RS21575 or L346_RS23755 or L346_RS29155. MetaNetX MNXR2756.
- Isocitrate + Nicotinamide adenine dinucleotide phosphate <=> oxalatosuccinate(3-) + proton + Nicotinamide adenine dinucleotide phosphate - reduced in the cytoplasm. Isocitrate:NADP+ Oxidoreductase (Decarboxylating) Ec:1.1.1.42, encoded by L346_RS15500 or L346_RS15495. KEGG R01899; MetaNetX MNXR105340.
- oxalatosuccinate(3-) + proton => 2-Oxoglutarate + Carbon dioxide in the cytoplasm. Oxalosuccinate:NADP+ Oxidoreductase (Decarboxylating) Ec:1.1.1.42, encoded by L346_RS15500 or L346_RS15495. KEGG R00268; MetaNetX MNXR105305.